One subsystem of Lactobacillus plantarum strain RI-208 (Tjmoutinho/Lactobacillus), a genome-scale metabolic model of Lactiplantibacillus plantarum: 10 reactions and 12 genes.
The model file names no subsystems; reactions are grouped by the subsystem or pathway that their identifiers have in BiGG, VMH, KEGG or MetaCyc, so a group may be only a fragment of its pathway.

reaction | equation | compartment | EC | gene rule | PMID
sn-Glycero-3-phosphocholine glycerophosphohydrolase | H2O + Glycerophosphocholine -> H+ + Glycerol-3-phosphate + Choline | cytosol | 3.1.4.2, 3.1.4.46 | 1590_._364_._peg_._1479 or 1590_._364_._peg_._2793 or 1590_._364_._peg_._455 | -
sn-Glycerol-3-phosphate:oxygen 2-oxidoreductase | O2 + Glycerol-3-phosphate -> H2O2 + Glycerone-phosphate | cytosol | 1.1.3.21 | 1590_._364_._peg_._2249 | -
sn-Glycerol-3-phosphate:NADP+ 2-oxidoreductase | NADP + Glycerol-3-phosphate <-> NADPH + H+ + Glycerone-phosphate | cytosol | 1.1.1.94 | 1590_._364_._peg_._1200 or 1590_._364_._peg_._1200 | -
sn-Glycerol-3-phosphate:NAD+ 2-oxidoreductase | NAD + Glycerol-3-phosphate <-> NADH + H+ + Glycerone-phosphate | cytosol | 1.1.1.8, 1.1.1.94 | 1590_._364_._peg_._1200 or 1590_._364_._peg_._1200 | -
Acyl-CoA:glycerone-phosphate O-acyltransferase | Glycerone-phosphate + Acyl-CoA <-> CoA + Acylglycerone phosphate | cytosol | 2.3.1.42 | 1590_._364_._peg_._1904 | -
sn-Glycero-3-phosphoethanolamine glycerophosphohydrolase | H2O + Glycerophosphoethanolamine <-> H+ + Glycerol-3-phosphate + Aminoethanol | cytosol | 3.1.4.2, 3.1.4.46 | 1590_._364_._peg_._1479 or 1590_._364_._peg_._2793 or 1590_._364_._peg_._455 | -
CTP:sn-glycerol-3-phosphate cytidylyltransferase | CTP + Glycerol-3-phosphate <-> PPi + CDPglycerol | cytosol | 2.7.7.39 | 1590_._364_._peg_._265 | -
ethanolamine ammonia-lyase (acetaldehyde-forming) | Aminoethanol <-> NH3 + Acetaldehyde | cytosol | 4.3.1.7 | 1590_._364_._peg_._2396 or 1590_._364_._peg_._2856 or 1590_._364_._peg_._2885 | -
ATP:choline phosphotransferase | ATP + Choline <-> ADP + H+ + Phosphocholine | cytosol | 2.7.1.32 | 1590_._364_._peg_._1424 | -
CTP:ethanolamine-phosphate cytidylyltransferase | CTP + Phosphoethanolamine <-> PPi + CDPethanolamine | cytosol | 2.7.7.14 | 1590_._364_._peg_._1116 | -

Subsystem: Glycerophospholipid metabolism